Path2Models BMID000000142536: Arachidonic acid metabolism
Organism: Corynebacterium pseudotuberculosis (strain C231)
2 reactions and 1 gene.
The model assigns no subsystems; reactions are grouped by the KEGG pathway of their KEGG reaction, so a group may be only a fragment of its pathway. Arrows are two-way because the pipeline did not curate directions.

1. Glutathione: 15-HPETE oxidoreductase, EC 1.11.1.9
   15(S)-HPETE(1-) + 2 glutathione ⇌ glutathione disulfide(2-) + H2O + 15(S)-HETE(1-)  (intracellular)
   Genes: CpC231_1723

2. Glutathione: 5-HPETE oxidoreductase, EC 1.11.1.9
   2 glutathione + 5(S)-HPTE ⇌ glutathione disulfide(2-) + H2O + 5-hydroxy-6E,8Z,11Z,14Z-icosatetraenoate  (intracellular)
   Genes: CpC231_1723